A KEGG organism pathway
Organism: Yersinia pseudotuberculosis MD67 (Prokaryotes > Bacteria > Enterobacteria > Yersinia)
The steps and any description are KEGG's general ones. This genome's genes are matched to them by orthology.

Genes:
- fliE (BZ21_1058): flagellar hook-basal body complex protein FliE [K02408]
- fliE (BZ21_2629): flagellar hook-basal body complex protein FliE [K02408]
- fliF (BZ21_1057): flagellar M-ring protein FliF [K02409]
- fliF (BZ21_2628): flagellar M-ring protein FliF [K02409]
- fliG (BZ21_1056): flagellar motor switch protein FliG [K02410]
- BZ21_2627: fliG middle domain protein [K02410]
- BZ21_1055: flagellar assembly FliH family protein [K02411]
- BZ21_2626: hypothetical protein [K02411]
- fliI (BZ21_1054): flagellar protein export ATPase FliI [K02412; EC 7.4.2.8]
- BZ21_2625: ATPase, FliI/YscN family protein [K02412; EC 7.4.2.8]
- fliJ (BZ21_1053): flagellar export protein FliJ [K02413]
- BZ21_1052: flagellar hook-length control FliK family protein [K02414]
- BZ21_2601: flagellar hook-length control FliK family protein [K02414]
- BZ21_1051: flagellar basal body-associated FliL family protein [K02415]
- BZ21_2600: flagellar basal body-associated FliL family protein [K02415]
- fliM (BZ21_1050): flagellar motor switch protein FliM [K02416]
- BZ21_2631: surface presentation of antigens family protein [K02416]
- fliN (BZ21_1049): flagellar motor switch protein FliN [K02417]
- fliN (BZ21_2632): flagellar motor switch protein FliN [K02417]
- fliO (BZ21_1048): flagellar biosynthetic protein FliO [K02418]
- fliP (BZ21_1047): flagellar biosynthetic protein FliP [K02419]
- fliP (BZ21_2633): flagellar biosynthetic protein FliP [K02419]
- fliQ (BZ21_1046): flagellar biosynthetic protein FliQ [K02420]
- fliQ (BZ21_2634): flagellar biosynthetic protein FliQ [K02420]
- fliR (BZ21_1045): flagellar biosynthetic protein FliR [K02421]
- fliR (BZ21_2635): flagellar biosynthetic protein FliR [K02421]
- flhE (BZ21_1019): flagellar protein flhE [K03516]
- flhA (BZ21_1018): flagellar biosynthesis protein FlhA [K02400]
- BZ21_2637: FHIPEP family protein [K02400]
- flhB (BZ21_1017): flagellar biosynthetic protein FlhB [K02401]
- flhB (BZ21_2636): flagellar biosynthetic protein FlhB [K02401]
- flgA (BZ21_1023): flagella basal body P-ring formation protein FlgA [K02386]
- flgA (BZ21_2621): flagella basal body P-ring formation protein FlgA [K02386]
- flgB (BZ21_1024): flagellar basal-body rod protein FlgB [K02387]
- flgB (BZ21_2620): flagellar basal-body rod protein FlgB [K02387]
- flgC (BZ21_1025): flagellar basal-body rod protein FlgC [K02388]
- flgC (BZ21_2619): flagellar basal-body rod protein FlgC [K02388]
- flgD (BZ21_1026): basal-body rod modification protein flgD [K02389]
- BZ21_2618: hypothetical protein [K02389]
- BZ21_1027: flagellar hook-basal body family protein [K02390]
- BZ21_2617: flagellar hook-basal body family protein [K02390]
- flgF (BZ21_1028): flagellar basal-body rod protein FlgF [K02391]
- flgF (BZ21_2616): flagellar basal-body rod protein FlgF [K02391]
- flgG (BZ21_1029): flagellar basal-body rod protein FlgG [K02392]
- flgG (BZ21_2615): flagellar basal-body rod protein FlgG [K02392]
- BZ21_1030: flagellar L-ring family protein [K02393]
- BZ21_2614: flagellar L-ring family protein [K02393]
- BZ21_1031: flagellar P-ring family protein [K02394]
- BZ21_2613: flagellar P-ring family protein [K02394]
- flgJ (BZ21_1032): flagellar rod assembly protein/muramidase FlgJ [K02395]
- BZ21_2612: rod binding family protein [K02395]
- flgK (BZ21_1033): flagellar hook-associated protein FlgK [K02396]
- flgK (BZ21_2611): flagellar hook-associated protein FlgK [K02396]
- flgL (BZ21_1034): flagellar hook-associated protein 3 [K02397]
- flgL (BZ21_2610): flagellar hook-associated protein 3 [K02397]
- BZ21_1067: hypothetical protein [K02406]
- BZ21_2605: hypothetical protein [K02406]
- BZ21_2606: hypothetical protein [K02406]
- fliD (BZ21_1066): flagellar hook-associated protein 2 [K02407]
- BZ21_2604: flagellar hook-associated family protein [K02407]
- fliS (BZ21_1065): flagellar protein FliS [K02422]
- fliS (BZ21_2603): flagellar protein FliS [K02422]
- fliT (BZ21_1064): flagellar protein FliT [K02423]
- motA (BZ21_1697): flagellar motor stator protein MotA [K02556]
- motA (BZ21_2598): flagellar motor stator protein MotA [K02556]
- motB (BZ21_1696): motility protein B [K02557]
- BZ21_2597: membrane MotB of proton-channel complex MotA/MotB family protein [K02557]
- flgM (BZ21_1022): flagellar biosynthesis anti-sigma factor FlgM [K02398]
- flgM (BZ21_2622): flagellar biosynthesis anti-sigma factor FlgM [K02398]
- BZ21_1021: flgN family protein [K02399]
- BZ21_2623: flgN family protein [K02399]
- BZ21_1071: bacterial extracellular solute-binding s, 3 family protein [K02424]
- fliZ (BZ21_1069): flagellar regulatory protein FliZ [K02425]
- rpoD (BZ21_2700): RNA polymerase sigma factor RpoD [K03086]
- BZ21_1699: flagellar transcriptional activator family protein [K02403]
- flhC (BZ21_1698): flagellar transcriptional regulator FlhC [K02402]
- rpoN (BZ21_2852): RNA polymerase sigma-54 factor [K03092]
- fliA (BZ21_1068): RNA polymerase sigma factor for flagellar operon [K02405]
- BZ21_2599: RNA polymerase sigma factor, FliA/WhiG family protein [K02405]

The pathway described above: Flagellar assembly - Yersinia pseudotuberculosis MD67
KEGG pathway ypu02040
Class: Cellular Processes > Cell motility
